Model Exported from COBRA Toolbox (emilpaulitz/PCM): Carotenoid metabolism
Organism: an organism or community that the file does not name
26 reactions and 8 genes.

1. geranylgeranyl-diphosphate:geranylgeranyl-diphosphate geranylgeranyltransferase (prephytoene-diphosphate-forming); 2.5.2.32 (R02065), EC 2.5.1.32, 2.5.1.148
   2 Geranylgeranyl_diphosphate <=> Diphosphate, Pyrophosphate + Prephytoene diphosphate  (chloroplast)
   Genes: lcl_OU466862.2_prot_CAH2072542.1_2670

2. prephytoene diphosphate:geranylgeranyl-diphosphate geranylgeranyltransferase; 2.5.2.32 (R07270), EC 2.5.1.32
   Prephytoene diphosphate <=> Diphosphate, Pyrophosphate + all-trans-Phytoene  (chloroplast)
   Genes: lcl_OU466862.2_prot_CAH2072542.1_2670

3. prephytoene diphosphate:geranylgeranyl-diphosphate geranylgeranyltransferase; 2.5.2.32 (R04218), EC 2.5.1.32
   Prephytoene diphosphate <=> Diphosphate, Pyrophosphate + 15-cis-Phytoene  (chloroplast)
   Genes: lcl_OU466862.2_prot_CAH2072542.1_2670

4. 15-cis-phytoene:plastoquinone oxidoreductase (R04786), EC 1.3.5.5
   NAD+ + all-trans-Phytoene <=> NADH + H+, proton + all-trans-Phytofluene  (chloroplast)

5. 15-cis-phytoene:acceptor oxidoreductase (R04787), EC 1.3.5.5, 1.3.99.30
   NAD+ + all-trans-Phytofluene <=> NADH + H+, proton + all-trans-zeta-Carotene  (chloroplast)

6. zeta-Carotene, hydrogen-donor:oxygen oxidoreductase (R04798), EC 1.3.5.6, 1.3.99.30
   NADH + O2, oxygen + H+, proton + all-trans-zeta-Carotene <=> 2 H2O, water + NAD+ + all-trans-Neurosporene  (chloroplast)

7. Neurosporene, hydrogen-donor:oxygen oxidoreductase (R04800), EC 1.3.5.6, 1.3.99.30
   NADH + O2, oxygen + H+, proton + all-trans-Neurosporene <=> 2 H2O, water + NAD+ + Lycopene  (chloroplast)

8. alpha-carotene,reduced ferredoxin [iron-sulfur] cluster:oxygen 3-oxidoreductase (R07530), EC 1.14.15.24
   O2, oxygen + 2 H+, proton + 2 Reduced ferredoxin + alpha-Carotene <=> H2O, water + 2 Oxidized ferredoxin + Zeinoxanthin  (chloroplast)

9. zeinoxanthin,[reduced NADPH---hemoprotein reductase]:oxygen oxidoreductase (3-hydroxylating) (R07531), EC 1.14.14.158
   O2, oxygen + H+, proton + [Reduced NADPH---hemoprotein reductase] + Zeinoxanthin <=> H2O, water + [Oxidized NADPH---hemoprotein reductase] + Lutein  (chloroplast)
   Genes: lcl_OU466861.1_prot_CAH2064252.1_811

10. alpha-carotene,[reduced NADPH---hemoprotein reductase]:oxygen oxidoreductase (3-hydroxylating) (R07850), EC 1.14.14.158
   O2, oxygen + H+, proton + [Reduced NADPH---hemoprotein reductase] + alpha-Carotene <=> H2O, water + [Oxidized NADPH---hemoprotein reductase] + alpha-Cryptoxanthin  (chloroplast)
   Genes: lcl_OU466861.1_prot_CAH2064252.1_811

11. cytochrome P-450 reductase (R08551), EC 1.6.2.4
   NADPH + [Oxidized NADPH---hemoprotein reductase] <=> NADP+ + [Reduced NADPH---hemoprotein reductase]  (chloroplast)
   Note: Probably in the ER; noother way to reduce this compound was found

12. carotenoid beta-end group lyase (decyclizing) (R05341), EC 5.5.1.19
   Lycopene => gamma-carotene  (chloroplast)

13. carotenoid beta-end group lyase (decyclizing) (R03824), EC 5.5.1.19
   gamma-carotene => beta-Carotene  (chloroplast)

14. beta-carotene,reduced ferredoxin [iron-sulfur] cluster:oxygen 3-oxidoreductase (R09747), EC 1.14.15.24
   2 O2, oxygen + 4 H+, proton + 4 Reduced ferredoxin + beta-Carotene => 2 H2O, water + 4 Oxidized ferredoxin + Zeaxanthin  (chloroplast)

15. zeaxanthin,NADH:oxygen oxidoreductase (R06946), EC 1.14.15.21
   O2, oxygen + 2 H+, proton + 2 Reduced ferredoxin + Zeaxanthin => H2O, water + 2 Oxidized ferredoxin + Antheraxanthin  (chloroplast)
   Genes: lcl_OU466858.1_prot_CAH2043167.1_97

16. zeaxanthin,NADH:oxygen oxidoreductase (R06947), EC 1.14.15.21
   O2, oxygen + 2 H+, proton + 2 Reduced ferredoxin + Antheraxanthin => H2O, water + 2 Oxidized ferredoxin + Violaxanthin  (chloroplast)
   Genes: lcl_OU466858.1_prot_CAH2043167.1_97

17. violaxanthin:ascorbate oxidoreductase (R07178), EC 1.23.5.1
   Ascorbate + Violaxanthin => H2O, water + Dehydroascorbate + Antheraxanthin  (chloroplast)
   Genes: lcl_OU466857.2_prot_CAH2038560.1_3406

18. antheraxanthin:ascorbate oxidoreductase (R07179), EC 1.23.5.1
   Ascorbate + Antheraxanthin => H2O, water + Dehydroascorbate + Zeaxanthin  (chloroplast)
   Genes: lcl_OU466857.2_prot_CAH2038560.1_3406

19. zeaxanthin,NADH:oxygen oxidoreductase (R10070), EC 1.14.15.21
   2 O2, oxygen + 4 H+, proton + 4 Reduced ferredoxin + Zeaxanthin => 2 H2O, water + 4 Oxidized ferredoxin + Violaxanthin  (chloroplast)
   Genes: lcl_OU466858.1_prot_CAH2043167.1_97

20. carotenoid psi-end group lyase (decyclizing); 5.5.1.18 (R06963)
   Lycopene => delta-Carotene  (chloroplast)
   Genes: lcl_OU466862.2_prot_CAH2069675.1_517

21. carotenoid beta-end group lyase (decyclizing); 5.5.1.19 (R06962)
   delta-Carotene => alpha-Carotene  (chloroplast)

22. carotenoid psi-end group lyase (decyclizing); 5.5.1.18 (R07840)
   delta-Carotene <=> epsilon-Carotene  (chloroplast)
   Genes: lcl_OU466862.2_prot_CAH2069675.1_517

23. carotenoid psi-end group lyase (decyclizing); 5.5.1.18 (R06960)
   all-trans-Neurosporene <=> alpha-Zeacarotene  (chloroplast)
   Genes: lcl_OU466862.2_prot_CAH2069675.1_517

24. 9-cis-Violaxanthin:9-cis-epoxycarotenoid dioxygenase (R06953), EC 1.13.11.51
   O2, oxygen + 9-cis-Violaxanthin <=> Xanthoxin + C25-Epoxy-apo-aldehyde  (chloroplast)
   Genes: lcl_OU466857.2_prot_CAH2034443.1_875

25. 9-cis-epoxycarotenoid 11,12-dioxygenase (R09682), EC 1.13.11.51
   O2, oxygen + 9-cis-Epoxycarotenoid <=> Xanthoxin + 12'-apo-Carotenal  (chloroplast)
   Genes: lcl_OU466857.2_prot_CAH2034443.1_875

26. 9,15,9'-tricis-zeta-carotene cis-trans-isomerase (R09655), EC 5.2.1.12
   9,15,9'-tricis-zeta-Carotene <=> 9,9'-dicis-zeta-Carotene  (chloroplast)
   Genes: TAV2_LOCUS3897 or lcl_OU466857.2_prot_CAH2038330.1_3176